Gut microbiome atlas model msp_1188, a genome-scale metabolic model of Ruminococcaceae bacterium CIM:MAG 577 (metagenomic species pangenome msp_1188): subsystems with one or two reactions
The model file names no subsystems; reactions are grouped by the subsystem or pathway that their identifiers have in BiGG, VMH, KEGG or MetaCyc, so a group may be only a fragment of its pathway.

superoxide radicals degradation
- 2 O2- => O2 + H2O2 in the cytosol. Superoxide:superoxide oxidoreductase (EC 1.15.1.1), no gene assigned.

Taurine and hypotaurine metabolism
- ADP + Acetylphosphate => ATP + Acetate + H+ in the cytosol. ATP:acetate phosphotransferase (EC 2.7.2.1, 2.7.2.15), no gene assigned.

D-Alanine metabolism
- L-Alanine <=> D-Alanine in the cytosol. L-Alanine racemase (EC 5.1.1.1), no gene assigned.
- ATP + 2 D-Alanine => ADP + Phosphate + H+ + Ala-Ala in the cytosol. D-AlanineD-Alanine ligase (ADP-forming) (EC 6.3.2.4), no gene assigned.

Synthesis and degradation of ketone bodies
- HMG-CoA <=> Acetyl-CoA + Acetoacetate in the cytosol. (S)-3-Hydroxy-3-methylglutaryl-CoA acetoacetate-lyase (EC 4.1.3.4), no gene assigned.
- Succinyl-CoA + Acetoacetate <=> Succinate + Acetoacetyl-CoA in the cytosol. Succinyl-CoA:3-oxo-acid CoA-transferase (EC 2.8.3.5), no gene assigned.

Sulfur metabolism
- H2O + 3-phosphoadenylylsulfate => Phosphate + H+ + APS in the cytosol. 3'-Phospho-5'-adenylyl sulfate 3'(2')-phosphohydrolase (EC 3.1.3.7), no gene assigned.

S-methyl-5-thio-alpha-D-ribose 1-phosphate degradation II
- MTTL + O-Acetyl-L-homoserine => Acetate + L-Methionine + H+ in the cytosol. O-Acetyl-L-homoserine acetate-lyase (adding methanethiol) (EC 2.5.1.49, 4.2.99.10), no gene assigned.

sorbitol biosynthesis II
- D-Glucose + D-Fructose => Gluconolactone + Sorbitol in the cytosol. D-Glucose:D-fructose oxidoreductase (EC 1.1.99.28), no gene assigned.

beta-Alanine metabolism
- H2O + NAD + 3-Aminopropanal => NADH + 2 H+ + beta-Alanine in the cytosol. beta-Aminopropion aldehyde:NAD+ oxidoreductase (EC 1.2.1.3), no gene assigned.

choline-O-sulfate degradation
- H2O + Choline sulfate => Sulfate + H+ + Choline in the cytosol. Choline sulfate sulfohydrolase (EC 3.1.6.6), no gene assigned.

Carbon fixation in photosynthetic organisms
- D-fructose-6-phosphate + Glyceraldehyde3-phosphate <=> D-Xylulose5-phosphate + D-Erythrose4-phosphate in the cytosol. D-Fructose 6-phosphate:D-glyceraldehyde-3-phosphate glycolaldehyde (EC 2.2.1.1), no gene assigned.
- Sedoheptulose 1,7-bisphosphate <=> Glycerone-phosphate + D-Erythrose4-phosphate in the cytosol. Sedoheptulose 1,7-bisphosphate D-glyceraldehyde-3-phosphate-lyase (EC 4.1.2.13), no gene assigned.

Aminobenzoate degradation
- H+ + 4-Hydroxybenzoate => CO2 + Phenol in the cytosol. 4-Hydroxybenzoate carboxy-lyase (EC 4.1.1.61), no gene assigned.
- 2 H2O + Cyanobenzene <=> NH3 + Benzoate in the cytosol. Nitrile aminohydrolase (EC 3.5.5.1), no gene assigned.

L-idonate degradation
- NADH + H+ + 5-Dehydrogluconate => NAD + GLCN in the cytosol. D-Gluconate:NAD+ 5-oxidoreductase (EC 1.1.1.69), no gene assigned.
- NADPH + H+ + 5-Dehydrogluconate => NADP + GLCN in the cytosol. D-Gluconate:NADP+ 5-oxidoreductase (EC 1.1.1.69), no gene assigned.

sedoheptulose bisphosphate bypass
- ATP + Sedoheptulose7-phosphate => ADP + Sedoheptulose 1,7-bisphosphate in the cytosol. ATP:Sedoheptulose 7-phosphate 1-phosphotransferase (EC 2.7.1.11), no gene assigned.

Caprolactam degradation
- NADH + H+ + Cyclohexanone => NAD + Hexalin in the cytosol. cyclohexanol:NAD+ oxidoreductase (EC 1.1.1.90, 1.1.1.245), no gene assigned.

C5-Branched dibasic acid metabolism
- H+ + cis-Aconitate => CO2 + Itaconate in the cytosol. cis-Aconitate carboxy-lyase (EC 4.1.1.6), no gene assigned.

L-lysine biosynthesis I
- Pyruvate + L-Aspartate4-semialdehyde => 2 H2O + H+ + Dihydrodipicolinate in the cytosol. L-Aspartate-4-semialdehyde hydro-lyase (adding pyruvate and (EC 4.2.1.52), no gene assigned.

Benzoate degradation
- H2O + 3-oxoadipate-enol-lactone => H+ + 3-Oxoadipate in the cytosol. 4-Carboxymethylbut-3-en-4-olide enol-lactonohydrolase (EC 3.1.1.24), no gene assigned.

methylglyoxal degradation VI
- NADH + H+ + D-Lactaldehyde => NAD + (R)-1,2-Propanediol in the cytosol. (R)-Propane-1,2-diol:NAD+ oxidoreductase (EC 1.1.1.77), no gene assigned.

Lysine degradation
- H2O + NAD + 4-Trimethylammoniobutanal => NADH + 2 H+ + gamma-butyrobetaine in the cytosol. 4-Trimethylammoniobutanal:NAD+ 1-oxidoreductase (EC 1.2.1.3, 1.2.1.47), no gene assigned.
- Glycine + 4-Trimethylammoniobutanal <=> 3-Hydroxy-N6,N6,N6-trimethyl-L-lysine in the cytosol. 5,10-Methylenetetrahydrofolate:glycine hydroxymethyltransferase (EC 2.1.2.1, 4.1.2.-), no gene assigned.

superpathway of seleno-compound metabolism
- O-Acetyl-L-serine + Selenide <=> Acetate + H+ + Selenocysteine in the cytosol. O3-Acetyl-L-serine acetate-lyase (adding hydrogen sulfide) (EC 2.5.1.47), no gene assigned.

Valine, leucine and isoleucine degradation
- H2O + NAD + 3-Oxo-2-methylpropanoate => NADH + 2 H+ + Methylmalonate in the cytosol. (S)-Methylmalonate semialdehyde:NAD+ oxidoreductase (EC 1.2.1.3), no gene assigned.

Phosphonate and phosphinate metabolism
- Pyruvate + Ciliatine <=> L-Alanine + Phosphonoacetaldehyde in the cytosol. (2-Aminoethyl)phosphonate:pyruvate aminotransferase (EC 2.6.1.37), no gene assigned.
- Acetyl-CoA + Demethylphosphinothricin <=> CoA + N-Adpt in the cytosol. acetyl-CoA:demethylphosphinothricin N-acetyltransferase (EC 2.3.1.-, 2.3.1.183), no gene assigned.

lactose degradation II
- H2O + 3-Ketolactose => beta-D-Glucose + 3-Keto-beta-D-galactose in the cytosol. 3-Ketolactose galactohydrolase (EC 3.2.1.23), no gene assigned.

Tyrosine metabolism
- NADH + H+ + 3,4-Dihydroxymandelaldehyde => NAD + 3,4-Dihydroxyphenylethyleneglycol in the cytosol. 3,4-Dihydroxyphenylethyleneglycol:NAD+ oxidoreductase (EC 1.1.1.1), no gene assigned.

Chlorocyclohexane and chlorobenzene degradation
- H2O + Chloroacetic acid <=> H+ + Cl- + Glycolate in the cytosol. Chloroacetic acid halidohydrolase (EC 3.8.1.2, 3.8.1.3), no gene assigned.

poly(ribitol phosphate) wall teichoic acid biosynthesis I (B. subtilis)
- UDP-N-acetyl-D-mannosamine + Undecaprenyl diphospho N-acetyl-glucosamine <=> UDP + N-Acetyl-beta-D-mannosaminyl-1,4-N-acetyl-D- glucosaminyldiphosphoundecaprenol in the cytosol. UDP-N-acetyl-D-mannosamine:N-acetyl-beta-D- (EC 2.4.1.187), no gene assigned.

Limonene and pinene degradation
- H2O + NAD + Perillaldehyde => NADH + 2 H+ + Perillic acid in the cytosol. Aldehyde:NAD+ oxidoreductase (EC 1.2.1.3), no gene assigned.

Isoflavonoid biosynthesis
- NADPH + H+ + 2'-Hydroformononetin <=> NADP + Vestitone in the cytosol. vestitone:NADP+ oxidoreductase (EC 1.3.1.45), no gene assigned.

Biosynthesis of ansamycins
- ribose-5-phosphate + Aminofructose 6-phosphate => Sedoheptulose7-phosphate + Iminoerythrose 4-phosphate in the cytosol. sedoheptulose-7-phosphate:D-glyceraldehyde-3-phosphate (EC 2.2.1.1), no gene assigned.

Naphthalene degradation
- NADH + H+ + 1-Naphthaldehyde => NAD + 1-Naphthalenemethanol in the cytosol. alcohol:NAD+ oxidoreductase (EC 1.1.1.1), no gene assigned.
- NADH + H+ + 2-Naphthaldehyde => NAD + (2-Naphthyl)methanol in the cytosol. alcohol:NAD+ oxidoreductase (EC 1.1.1.1), no gene assigned.

oxalate degradation II
- Oxalate + Formyl-CoA <=> Formate + Oxalyl-CoA in the cytosol. formyl-CoA:oxalate CoA-transferase (EC 2.8.3.16), no gene assigned.

Penicillin and cephalosporin biosynthesis
- H2O + O2 + Cephalosporin C => NH3 + H2O2 + 7-(5-Carboxyl-5-oxopentanyl)aminocephalosporinate in the cytosol. cephalosporin C:oxygen oxidoreductase (deaminating) (EC 1.4.3.3), no gene assigned.
- H2O + Penam => H+ + Penicilloic acid in the cytosol. Penicillin hydrolase (EC 3.5.2.6), no gene assigned.

N-Glycan biosynthesis
- GDP-mannose + Dolichyl phosphate <=> GDP + Dolichyl phosphate D-mannose in the cytosol. GDPmannose:dolichyl-phosphate O-beta-D-mannosyltransferase (EC 2.4.1.83), no gene assigned.

Ether lipid metabolism
- Acyl-CoA + 1-Alkyl-sn-glycero-3-phosphate => CoA + 2-Acyl-1-alkyl-sn-glycero-3-phosphate in the cytosol. Acetyl-CoA:1-alkyl-sn-glycero-3-phosphate 2-O-acetyltransferase (EC 2.3.1.51), no gene assigned.

Glycosphingolipid biosynthesis - ganglio series
- H2O + GM2 => N-Acetyl-D-chondrosamine + GM3 in the cytosol. N-Acetyl-D-galactosaminyl-(N-acetylneuraminyl)-D-galactosyl-D- (EC 3.2.1.52), no gene assigned.

vancomycin resistance I
- H2O + Ala-Ala <=> 2 D-Alanine in the cytosol. D-Ala-D-Ala dipeptidase (EC 3.4.13.22, 3.4.17.14), no gene assigned.

Biosynthesis of unsaturated fatty acids
- NADPH + H+ + 3-Oxostearoyl-CoA => NADP + 3-Hydroxystearoyl-CoA in the cytosol. rxn07573 (EC 1.1.1.-), no gene assigned.

Styrene degradation
- NH3 + PACT => 2 H2O + H+ + Benzyl cyanide in the cytosol. phenylacetonitrile aminohydrolase (EC 3.5.5.1), no gene assigned.

Geraniol degradation
- 3-Hydroxy-3-(4-methylpent-3-en-1-yl)glutaryl-CoA <=> Acetate + 7-Methyl-3-oxo-6-octenoyl-CoA in the cytosol. 3-hydroxy-3-(4-methylpent-3-en-1-yl)glutaryl-CoA acetate-lyase (EC 4.1.99.-, 4.1.3.26), no gene assigned.

superpathway of phospholipid biosynthesis I (bacteria)
- Glycerol-3-phosphate + strcoa => CoA + 1-octadecanoyl-sn-glycerol 3-phosphate in the cytosol. stearoyl-glycerol-3-phosphate O-acyltransferase (EC 2.3.1.15), no gene assigned.

fructoselysine and psicoselysine degradation
- ATP + fructoselysine => ADP + Fructoselysine 6-phosphate in the cytosol. rxn11510 (EC 2.7.1.-), no gene assigned.

1,5-anhydrofructose degradation
- NADPH + H+ + 1,5-Anhydro-D-fructose => NADP + 1,5-Anhydro-D-mannitol in the cytosol. 1,5-anhydro-D-mannitol:NADP+ oxidoreductase (EC 1.1.1.292), no gene assigned.

ketogluconate metabolism
- NADP + L-Sorbosonate <=> NADPH + H+ + 2,5-diketo-D-gluconate in the cytosol. 2-dehydro-L-idonate:NADP+ 5-oxidoreductase (EC 1.1.1.274), no gene assigned.

ATP biosynthesis
- ADP [cytosol] + Phosphate [cytosol] + 4 H+ [extracellularC] => H2O [cytosol] + ATP [cytosol] + 3 H+ [cytosol]. ATP synthase (four protons for one ATP) (periplasm) (EC 3.6.3.14, 7.1.2.2), no gene assigned.

L-leucine degradation I
- ADP + Phosphate + Isovaleryl-CoA => ATP + CoA + Isovaleric acid in the cytosol. 4-Methyl-2-oxopentanoate:NAD+ oxidoreductase (EC 1.2.1.25), no gene assigned.